Heavy Metal Tolerance in an organism or community that the file does not name
Subsystem of 892_or_mb1_mdr_rdr_dp_mb2_lib_bz_fix (JorgeAEP/JorgeEspejel_MasterThesis), a genome-scale metabolic model of an organism or community that the file does not name. It holds 4 reactions and 4 genes.
The model file names no subsystems; reactions are grouped by the subsystem or pathway that their identifiers have in BiGG, VMH, KEGG or MetaCyc, so a group may be only a fragment of its pathway.

1. Cadmium  Cd2  transport out via proton antiport  cytosolexternal (CD2t5)
   Cadmium [cytosol] + H+ [periplasm] => Cadmium [extracellular space] + H+ [cytosol]
   Genes: OIDAAP_01944 and OIDAAP_04531

2. Cadmium  Cd2  transport out via proton antiport  periplasmexternal (CD2t6)
   Cadmium [periplasm] + H+ [periplasm] => Cadmium [extracellular space] + H+ [cytosol]
   Genes: OIDAAP_01944 and OIDAAP_04531

3. Zinc  Zn2  transport out via proton antiport  cytosolexternal (ZN2t5)
   H+ [periplasm] + Zinc [cytosol] => H+ [cytosol] + Zinc [extracellular space]
   Genes: (OIDAAP_01944 and OIDAAP_04531) or (OIDAAP_00706 and OIDAAP_03859 and OIDAAP_04531)

4. Zinc  Zn2  transport out via proton antiport  periplasmexternal (ZN2t6)
   H+ [periplasm] + Zinc [periplasm] => H+ [cytosol] + Zinc [extracellular space]
   Genes: (OIDAAP_01944 and OIDAAP_04531) or (OIDAAP_00706 and OIDAAP_03859 and OIDAAP_04531)

Genes: OIDAAP_01944, OIDAAP_04531, OIDAAP_00706, OIDAAP_03859